Pathway: Metabolic pathways - Litchfieldia suaedae (part 1 of 7)
KEGG pathway csua01100
Organism: Litchfieldia suaedae (Prokaryotes > Bacteria > Bacilli > Litchfieldia)
Derived from the reference map by orthology, which does not show that the pathway is active here.
Class: Pathway map

Fatty acid biosynthesis, elongation (module M00083, complete in this genome):
(1) Acetyl-[acyl-carrier protein] + Malonyl-[acyl-carrier protein] <=> Acetoacetyl-[acp]. Acetyl-[acyl-carrier protein] + Malonyl-[acyl-carrier protein] <=> Acetoacetyl-[acp] + CO2 + Acyl-carrier protein (R04355, EC 2.3.1.179). Catalysed by 3-oxoacyl-[acyl-carrier-protein] synthase II: fabF (IM538_05320).
(2) Acetoacetyl-[acp] <=> (3R)-3-Hydroxybutanoyl-[acyl-carrier protein]. (3R)-3-Hydroxybutanoyl-[acyl-carrier protein] + NADP+ <=> Acetoacetyl-[acp] + NADPH + H+ (R04533, EC 1.1.1.100). Catalysed by 3-oxoacyl-[acyl-carrier protein] reductase: IM538_01985, fabG (IM538_04890), IM538_09580, IM538_09635, fabG (IM538_10670), IM538_11170, fabG (IM538_12725).
(3) (3R)-3-Hydroxybutanoyl-[acyl-carrier protein] <=> But-2-enoyl-[acyl-carrier protein]. (3R)-3-Hydroxybutanoyl-[acyl-carrier protein] <=> But-2-enoyl-[acyl-carrier protein] + H2O (R04428, EC 4.2.1.59). Catalysed by 3-hydroxyacyl-[acyl-carrier-protein] dehydratase: fabZ (IM538_22345).
(4) But-2-enoyl-[acyl-carrier protein] <=> Butyryl-[acp]. Butyryl-[acp] + NAD+ <=> But-2-enoyl-[acyl-carrier protein] + NADH + H+ (R04429, EC 1.3.1.9). Catalysed by enoyl-[acyl-carrier protein] reductase I: fabI (IM538_05555); enoyl-[acyl-carrier protein] reductase II: IM538_12535. Alternatively: Butyryl-[acp] + NADP+ <=> But-2-enoyl-[acyl-carrier protein] + NADPH + H+ (R04430, EC 1.3.1.10, 1.3.1.104). Catalysed by enoyl-[acyl-carrier protein] reductase I: fabI; enoyl-[acyl-carrier protein] reductase III: fabL (IM538_02670).
(5) Butyryl-[acp] + Malonyl-[acyl-carrier protein] <=> 3-Oxohexanoyl-[acp]. Butyryl-[acp] + Malonyl-[acyl-carrier protein] <=> 3-Oxohexanoyl-[acp] + CO2 + Acyl-carrier protein (R04952, EC 2.3.1.179). Catalysed by 3-oxoacyl-[acyl-carrier-protein] synthase II: fabF.
(6) 3-Oxohexanoyl-[acp] <=> (3R)-3-Hydroxyhexanoyl-[acyl-carrier protein]. (3R)-3-Hydroxyhexanoyl-[acyl-carrier protein] + NADP+ <=> 3-Oxohexanoyl-[acp] + NADPH + H+ (R04953, EC 1.1.1.100). Catalysed by 3-oxoacyl-[acyl-carrier protein] reductase: IM538_01985, fabG, IM538_09580, IM538_09635, IM538_11170.
(7) (3R)-3-Hydroxyhexanoyl-[acyl-carrier protein] <=> trans-Hex-2-enoyl-[acp]. (3R)-3-Hydroxyhexanoyl-[acyl-carrier protein] <=> trans-Hex-2-enoyl-[acp] + H2O (R04954, EC 4.2.1.59). Catalysed by 3-hydroxyacyl-[acyl-carrier-protein] dehydratase: fabZ.
(8) trans-Hex-2-enoyl-[acp] <=> Hexanoyl-[acp]. Hexanoyl-[acp] + NAD+ <=> trans-Hex-2-enoyl-[acp] + NADH + H+ (R04955, EC 1.3.1.9). Catalysed by enoyl-[acyl-carrier protein] reductase I: fabI; enoyl-[acyl-carrier protein] reductase II: IM538_12535. Alternatively: Hexanoyl-[acp] + NADP+ <=> trans-Hex-2-enoyl-[acp] + NADPH + H+ (R04956, EC 1.3.1.10, 1.3.1.104). Catalysed by enoyl-[acyl-carrier protein] reductase I: fabI; enoyl-[acyl-carrier protein] reductase III: fabL.
(9) Hexanoyl-[acp] + Malonyl-[acyl-carrier protein] <=> 3-Oxooctanoyl-[acp]. Hexanoyl-[acp] + Malonyl-[acyl-carrier protein] <=> 3-Oxooctanoyl-[acp] + CO2 + Acyl-carrier protein (R04957, EC 2.3.1.179). Catalysed by 3-oxoacyl-[acyl-carrier-protein] synthase II: fabF.
(10) 3-Oxooctanoyl-[acp] <=> (3R)-3-Hydroxyoctanoyl-[acyl-carrier protein]. (3R)-3-Hydroxyoctanoyl-[acyl-carrier protein] + NADP+ <=> 3-Oxooctanoyl-[acp] + NADPH + H+ (R04536, EC 1.1.1.100). Catalysed by 3-oxoacyl-[acyl-carrier protein] reductase: IM538_01985, fabG, IM538_09580, IM538_09635, IM538_11170.
(11) (3R)-3-Hydroxyoctanoyl-[acyl-carrier protein] <=> trans-Oct-2-enoyl-[acp]. (3R)-3-Hydroxyoctanoyl-[acyl-carrier protein] <=> trans-Oct-2-enoyl-[acp] + H2O (R04537, EC 4.2.1.59). Catalysed by 3-hydroxyacyl-[acyl-carrier-protein] dehydratase: fabZ.
(12) trans-Oct-2-enoyl-[acp] <=> Octanoyl-[acp]. Octanoyl-[acp] + NAD+ <=> trans-Oct-2-enoyl-[acp] + NADH + H+ (R04958, EC 1.3.1.9). Catalysed by enoyl-[acyl-carrier protein] reductase I: fabI; enoyl-[acyl-carrier protein] reductase II: IM538_12535. Alternatively: Octanoyl-[acp] + NADP+ <=> trans-Oct-2-enoyl-[acp] + NADPH + H+ (R04959, EC 1.3.1.10, 1.3.1.104). Catalysed by enoyl-[acyl-carrier protein] reductase I: fabI; enoyl-[acyl-carrier protein] reductase III: fabL.
(13) Octanoyl-[acp] + Malonyl-[acyl-carrier protein] <=> 3-Oxodecanoyl-[acp]. Octanoyl-[acp] + Malonyl-[acyl-carrier protein] <=> 3-Oxodecanoyl-[acp] + CO2 + Acyl-carrier protein (R04960, EC 2.3.1.179). Catalysed by 3-oxoacyl-[acyl-carrier-protein] synthase II: fabF.
(14) 3-Oxodecanoyl-[acp] <=> (3R)-3-Hydroxydecanoyl-[acyl-carrier protein]. (3R)-3-Hydroxydecanoyl-[acyl-carrier protein] + NADP+ <=> 3-Oxodecanoyl-[acp] + NADPH (R04534, EC 1.1.1.100). Catalysed by 3-oxoacyl-[acyl-carrier protein] reductase: IM538_01985, fabG, IM538_09580, IM538_09635, IM538_11170.
(15) (3R)-3-Hydroxydecanoyl-[acyl-carrier protein] <=> trans-Dec-2-enoyl-[acp]. (3R)-3-Hydroxydecanoyl-[acyl-carrier protein] <=> trans-Dec-2-enoyl-[acp] + H2O (R04535, EC 4.2.1.59). Catalysed by 3-hydroxyacyl-[acyl-carrier-protein] dehydratase: fabZ.
(16) trans-Dec-2-enoyl-[acp] <=> Decanoyl-[acp]. Decanoyl-[acp] + NAD+ <=> trans-Dec-2-enoyl-[acp] + NADH + H+ (R04961, EC 1.3.1.9). Catalysed by enoyl-[acyl-carrier protein] reductase I: fabI; enoyl-[acyl-carrier protein] reductase II: IM538_12535. Alternatively: Decanoyl-[acp] + NADP+ <=> trans-Dec-2-enoyl-[acp] + NADPH + H+ (R04962, EC 1.3.1.10, 1.3.1.104). Catalysed by enoyl-[acyl-carrier protein] reductase I: fabI; enoyl-[acyl-carrier protein] reductase III: fabL.
(17) Decanoyl-[acp] + Malonyl-[acyl-carrier protein] <=> 3-Oxododecanoyl-[acp]. Decanoyl-[acp] + Malonyl-[acyl-carrier protein] <=> 3-Oxododecanoyl-[acp] + CO2 + Acyl-carrier protein (R04963, EC 2.3.1.179). Catalysed by 3-oxoacyl-[acyl-carrier-protein] synthase II: fabF.
(18) 3-Oxododecanoyl-[acp] <=> (3R)-3-Hydroxydodecanoyl-[acyl-carrier protein]. (3R)-3-Hydroxydodecanoyl-[acyl-carrier protein] + NADP+ <=> 3-Oxododecanoyl-[acp] + NADPH + H+ (R04964, EC 1.1.1.100). Catalysed by 3-oxoacyl-[acyl-carrier protein] reductase: IM538_01985, fabG, IM538_09580, IM538_09635, IM538_11170.
(19) (3R)-3-Hydroxydodecanoyl-[acyl-carrier protein] <=> trans-Dodec-2-enoyl-[acp]. (3R)-3-Hydroxydodecanoyl-[acyl-carrier protein] <=> trans-Dodec-2-enoyl-[acp] + H2O (R04965, EC 4.2.1.59). Catalysed by 3-hydroxyacyl-[acyl-carrier-protein] dehydratase: fabZ.
(20) trans-Dodec-2-enoyl-[acp] <=> Dodecanoyl-[acyl-carrier protein]. Dodecanoyl-[acyl-carrier protein] + NAD+ <=> trans-Dodec-2-enoyl-[acp] + NADH + H+ (R04724, EC 1.3.1.9). Catalysed by enoyl-[acyl-carrier protein] reductase I: fabI; enoyl-[acyl-carrier protein] reductase II: IM538_12535. Alternatively: Dodecanoyl-[acyl-carrier protein] + NADP+ <=> trans-Dodec-2-enoyl-[acp] + NADPH + H+ (R04725, EC 1.3.1.10, 1.3.1.104). Catalysed by enoyl-[acyl-carrier protein] reductase I: fabI; enoyl-[acyl-carrier protein] reductase III: fabL.
(21) Dodecanoyl-[acyl-carrier protein] + Malonyl-[acyl-carrier protein] <=> 3-Oxotetradecanoyl-[acp]. Dodecanoyl-[acyl-carrier protein] + Malonyl-[acyl-carrier protein] <=> 3-Oxotetradecanoyl-[acp] + CO2 + Acyl-carrier protein (R04726, EC 2.3.1.179). Catalysed by 3-oxoacyl-[acyl-carrier-protein] synthase II: fabF.
(22) 3-Oxotetradecanoyl-[acp] <=> (3R)-3-Hydroxytetradecanoyl-[acyl-carrier protein]. (3R)-3-Hydroxytetradecanoyl-[acyl-carrier protein] + NADP+ <=> 3-Oxotetradecanoyl-[acp] + NADPH + H+ (R04566, EC 1.1.1.100). Catalysed by 3-oxoacyl-[acyl-carrier protein] reductase: IM538_01985, fabG, IM538_09580, IM538_09635, IM538_11170.
(23) (3R)-3-Hydroxytetradecanoyl-[acyl-carrier protein] <=> trans-Tetradec-2-enoyl-[acp]. (3R)-3-Hydroxytetradecanoyl-[acyl-carrier protein] <=> trans-Tetradec-2-enoyl-[acp] + H2O (R04568, EC 4.2.1.59). Catalysed by 3-hydroxyacyl-[acyl-carrier-protein] dehydratase: fabZ.
(24) trans-Tetradec-2-enoyl-[acp] <=> Tetradecanoyl-[acp]. Tetradecanoyl-[acp] + NAD+ <=> trans-Tetradec-2-enoyl-[acp] + NADH + H+ (R04966, EC 1.3.1.9). Catalysed by enoyl-[acyl-carrier protein] reductase I: fabI; enoyl-[acyl-carrier protein] reductase II: IM538_12535. Alternatively: Tetradecanoyl-[acp] + NADP+ <=> trans-Tetradec-2-enoyl-[acp] + NADPH + H+ (R04967, EC 1.3.1.10, 1.3.1.104). Catalysed by enoyl-[acyl-carrier protein] reductase I: fabI; enoyl-[acyl-carrier protein] reductase III: fabL.
(25) Tetradecanoyl-[acp] + Malonyl-[acyl-carrier protein] <=> 3-Oxohexadecanoyl-[acp]. Tetradecanoyl-[acp] + Malonyl-[acyl-carrier protein] <=> 3-Oxohexadecanoyl-[acp] + CO2 + Acyl-carrier protein (R04968, EC 2.3.1.179). Catalysed by 3-oxoacyl-[acyl-carrier-protein] synthase II: fabF.
(26) 3-Oxohexadecanoyl-[acp] <=> (3R)-3-Hydroxypalmitoyl-[acyl-carrier protein]. (3R)-3-Hydroxypalmitoyl-[acyl-carrier protein] + NADP+ <=> 3-Oxohexadecanoyl-[acp] + NADPH + H+ (R04543, EC 1.1.1.100). Catalysed by 3-oxoacyl-[acyl-carrier protein] reductase: IM538_01985, fabG, IM538_09580, IM538_09635, IM538_11170.
(27) (3R)-3-Hydroxypalmitoyl-[acyl-carrier protein] <=> trans-Hexadec-2-enoyl-[acp]. (3R)-3-Hydroxypalmitoyl-[acyl-carrier protein] <=> trans-Hexadec-2-enoyl-[acp] + H2O (R04544, EC 4.2.1.59). Catalysed by 3-hydroxyacyl-[acyl-carrier-protein] dehydratase: fabZ.
(28) trans-Hexadec-2-enoyl-[acp] <=> Hexadecanoyl-[acp]. Hexadecanoyl-[acp] + NAD+ <=> trans-Hexadec-2-enoyl-[acp] + NADH + H+ (R04969, EC 1.3.1.9). Catalysed by enoyl-[acyl-carrier protein] reductase I: fabI; enoyl-[acyl-carrier protein] reductase II: IM538_12535. Alternatively: Hexadecanoyl-[acp] + NADP+ <=> trans-Hexadec-2-enoyl-[acp] + NADPH + H+ (R04970, EC 1.3.1.10, 1.3.1.104). Catalysed by enoyl-[acyl-carrier protein] reductase I: fabI; enoyl-[acyl-carrier protein] reductase III: fabL.

beta-Oxidation (module M00087, complete in this genome):
(1) Palmitoyl-CoA <=> trans-Hexadec-2-enoyl-CoA. Palmitoyl-CoA + FAD <=> trans-Hexadec-2-enoyl-CoA + FADH2 (R01279, EC 1.3.8.7). Catalysed by acyl-CoA dehydrogenase: IM538_04440, IM538_09660.
(2) trans-Hexadec-2-enoyl-CoA <=> (S)-3-Hydroxyhexadecanoyl-CoA. (S)-3-Hydroxyhexadecanoyl-CoA <=> trans-Hexadec-2-enoyl-CoA + H2O (R04738, EC 4.2.1.17). Catalysed by enoyl-CoA hydratase: IM538_12565; enoyl-CoA hydratase: IM538_18335.
(3) (S)-3-Hydroxyhexadecanoyl-CoA <=> 3-Oxopalmitoyl-CoA. (S)-3-Hydroxyhexadecanoyl-CoA + NAD+ <=> 3-Oxopalmitoyl-CoA + NADH + H+ (R04737, EC 1.1.1.35). Catalysed by 3-hydroxyacyl-CoA dehydrogenase: IM538_20425.
(4) 3-Oxopalmitoyl-CoA <=> Tetradecanoyl-CoA + Acetyl-CoA. Tetradecanoyl-CoA + Acetyl-CoA <=> CoA + 3-Oxopalmitoyl-CoA (R03991, EC 2.3.1.16). Catalysed by acetyl-CoA acyltransferase: IM538_04455, IM538_20420.
(5) Tetradecanoyl-CoA <=> trans-Tetradec-2-enoyl-CoA. Tetradecanoyl-CoA + FAD <=> trans-Tetradec-2-enoyl-CoA + FADH2 (R03990, EC 1.3.8.7). Catalysed by acyl-CoA dehydrogenase: IM538_04440, IM538_09660.
(6) trans-Tetradec-2-enoyl-CoA <=> (S)-3-Hydroxytetradecanoyl-CoA. (S)-3-Hydroxytetradecanoyl-CoA <=> trans-Tetradec-2-enoyl-CoA + H2O (R04740, EC 4.2.1.17). Catalysed by enoyl-CoA hydratase: IM538_12565; enoyl-CoA hydratase: IM538_18335.
(7) (S)-3-Hydroxytetradecanoyl-CoA <=> 3-Oxotetradecanoyl-CoA. (S)-3-Hydroxytetradecanoyl-CoA + NAD+ <=> 3-Oxotetradecanoyl-CoA + NADH (R04739, EC 1.1.1.35). Catalysed by 3-hydroxyacyl-CoA dehydrogenase: IM538_20425.
(8) 3-Oxotetradecanoyl-CoA <=> Lauroyl-CoA + Acetyl-CoA. Lauroyl-CoA + Acetyl-CoA <=> CoA + 3-Oxotetradecanoyl-CoA (R03858, EC 2.3.1.16). Catalysed by acetyl-CoA acyltransferase: IM538_04455, IM538_20420.
(9) Lauroyl-CoA <=> 2-trans-Dodecenoyl-CoA. Lauroyl-CoA + FAD <=> 2-trans-Dodecenoyl-CoA + FADH2 (R03857, EC 1.3.8.7). Catalysed by acyl-CoA dehydrogenase: IM538_04440, IM538_09660.
(10) 2-trans-Dodecenoyl-CoA <=> (S)-3-Hydroxydodecanoyl-CoA. (S)-3-Hydroxydodecanoyl-CoA <=> 2-trans-Dodecenoyl-CoA + H2O (R04170, EC 4.2.1.17). Catalysed by enoyl-CoA hydratase: IM538_12565; enoyl-CoA hydratase: IM538_18335.
(11) (S)-3-Hydroxydodecanoyl-CoA <=> 3-Oxododecanoyl-CoA. (S)-3-Hydroxydodecanoyl-CoA + NAD+ <=> 3-Oxododecanoyl-CoA + NADH + H+ (R04741, EC 1.1.1.35). Catalysed by 3-hydroxyacyl-CoA dehydrogenase: IM538_20425.
(12) 3-Oxododecanoyl-CoA <=> Decanoyl-CoA + Acetyl-CoA. Decanoyl-CoA + Acetyl-CoA <=> CoA + 3-Oxododecanoyl-CoA (R04742, EC 2.3.1.16). Catalysed by acetyl-CoA acyltransferase: IM538_04455, IM538_20420.
(13) Decanoyl-CoA <=> trans-Dec-2-enoyl-CoA. Decanoyl-CoA + FAD <=> trans-Dec-2-enoyl-CoA + FADH2 (R04754, EC 1.3.8.7). Catalysed by acyl-CoA dehydrogenase: IM538_04440, IM538_09660.
(14) trans-Dec-2-enoyl-CoA <=> (S)-Hydroxydecanoyl-CoA. (S)-Hydroxydecanoyl-CoA <=> trans-Dec-2-enoyl-CoA + H2O (R04744, EC 4.2.1.17). Catalysed by enoyl-CoA hydratase: IM538_12565; enoyl-CoA hydratase: IM538_18335.
(15) (S)-Hydroxydecanoyl-CoA <=> 3-Oxodecanoyl-CoA. (S)-Hydroxydecanoyl-CoA + NAD+ <=> 3-Oxodecanoyl-CoA + NADH + H+ (R04743, EC 1.1.1.35). Catalysed by 3-hydroxyacyl-CoA dehydrogenase: IM538_20425.
(16) 3-Oxodecanoyl-CoA <=> Octanoyl-CoA + Acetyl-CoA. Octanoyl-CoA + Acetyl-CoA <=> CoA + 3-Oxodecanoyl-CoA (R03778, EC 2.3.1.16). Catalysed by acetyl-CoA acyltransferase: IM538_04455, IM538_20420.
(17) Octanoyl-CoA <=> trans-Oct-2-enoyl-CoA. Octanoyl-CoA + FAD <=> trans-Oct-2-enoyl-CoA + FADH2 (R03777, EC 1.3.8.7). Catalysed by acyl-CoA dehydrogenase: IM538_04440, IM538_09660.
(18) trans-Oct-2-enoyl-CoA <=> (S)-3-Hydroxyoctanoyl-CoA. (S)-3-Hydroxyoctanoyl-CoA <=> trans-Oct-2-enoyl-CoA + H2O (R04746, EC 4.2.1.17). Catalysed by enoyl-CoA hydratase: IM538_12565; enoyl-CoA hydratase: IM538_18335.
(19) (S)-3-Hydroxyoctanoyl-CoA <=> 3-Oxooctanoyl-CoA. (S)-3-Hydroxyoctanoyl-CoA + NAD+ <=> 3-Oxooctanoyl-CoA + NADH + H+ (R04745, EC 1.1.1.35). Catalysed by 3-hydroxyacyl-CoA dehydrogenase: IM538_20425.
(20) 3-Oxooctanoyl-CoA <=> Hexanoyl-CoA + Acetyl-CoA. Hexanoyl-CoA + Acetyl-CoA <=> CoA + 3-Oxooctanoyl-CoA (R04747, EC 2.3.1.16). Catalysed by acetyl-CoA acyltransferase: IM538_04455, IM538_20420.
(21) Hexanoyl-CoA <=> trans-Hex-2-enoyl-CoA. Hexanoyl-CoA + FAD <=> trans-Hex-2-enoyl-CoA + FADH2 (R04751, EC 1.3.8.1, 1.3.8.7). Catalysed by butyryl-CoA dehydrogenase: IM538_22760; acyl-CoA dehydrogenase: IM538_04440, IM538_09660.
(22) trans-Hex-2-enoyl-CoA <=> (S)-Hydroxyhexanoyl-CoA. (S)-Hydroxyhexanoyl-CoA <=> trans-Hex-2-enoyl-CoA + H2O (R04749, EC 4.2.1.17). Catalysed by enoyl-CoA hydratase: IM538_12565.
(23) (S)-Hydroxyhexanoyl-CoA <=> 3-Oxohexanoyl-CoA. (S)-Hydroxyhexanoyl-CoA + NAD+ <=> 3-Oxohexanoyl-CoA + NADH + H+ (R04748, EC 1.1.1.35). Catalysed by 3-hydroxyacyl-CoA dehydrogenase: IM538_20425.
(24) 3-Oxohexanoyl-CoA <=> Butanoyl-CoA + Acetyl-CoA. Acetyl-CoA + Butanoyl-CoA <=> CoA + 3-Oxohexanoyl-CoA (R01177, EC 2.3.1.16, 2.3.1.9). Catalysed by acetyl-CoA C-acetyltransferase: IM538_04455, IM538_04895, IM538_16245, IM538_22775; acetyl-CoA acyltransferase: IM538_04455, IM538_20420.
(25) Butanoyl-CoA <=> Crotonoyl-CoA. Butanoyl-CoA + FAD <=> FADH2 + Crotonoyl-CoA (R01175, EC 1.3.8.1, 1.3.8.7). Catalysed by butyryl-CoA dehydrogenase: IM538_22760; acyl-CoA dehydrogenase: IM538_04440, IM538_09660.
(26) Crotonoyl-CoA <=> (S)-3-Hydroxybutanoyl-CoA. (S)-3-Hydroxybutanoyl-CoA <=> Crotonoyl-CoA + H2O (R03026, EC 4.2.1.17). Catalysed by enoyl-CoA hydratase: IM538_12565; enoyl-CoA hydratase: IM538_18335.
(27) (S)-3-Hydroxybutanoyl-CoA <=> Acetoacetyl-CoA. (S)-3-Hydroxybutanoyl-CoA + NAD+ <=> Acetoacetyl-CoA + NADH + H+ (R01975, EC 1.1.1.35). Catalysed by 3-hydroxyacyl-CoA dehydrogenase: IM538_20425.
(28) Acetoacetyl-CoA <=> Acetyl-CoA. 2 Acetyl-CoA <=> CoA + Acetoacetyl-CoA (R00238, EC 2.3.1.16, 2.3.1.9). Catalysed by acetyl-CoA C-acetyltransferase: IM538_04455, IM538_04895, IM538_16245, IM538_22775; acetyl-CoA acyltransferase: IM538_04455, IM538_20420.

De novo purine biosynthesis, PRPP + glutamine => IMP (module M00048, complete in this genome):
(1) 5-Phospho-alpha-D-ribose 1-diphosphate + L-Glutamine <=> 5-Phosphoribosylamine. 5-Phosphoribosylamine + Diphosphate + L-Glutamate <=> L-Glutamine + 5-Phospho-alpha-D-ribose 1-diphosphate + H2O (R01072, EC 2.4.2.14). Catalysed by amidophosphoribosyltransferase: IM538_01500.
(2) 5-Phosphoribosylamine <=> 5'-Phosphoribosylglycinamide. ATP + 5-Phosphoribosylamine + Glycine <=> ADP + Orthophosphate + 5'-Phosphoribosylglycinamide (R04144, EC 6.3.4.13). Catalysed by phosphoribosylamine---glycine ligase: purD (IM538_01520).
(3) 5'-Phosphoribosylglycinamide <=> 5'-Phosphoribosyl-N-formylglycinamide. 10-Formyltetrahydrofolate + 5'-Phosphoribosylglycinamide <=> Tetrahydrofolate + 5'-Phosphoribosyl-N-formylglycinamide (R04325, EC 2.1.2.2). Catalysed by phosphoribosylglycinamide formyltransferase 1: purN (IM538_01510).
(4) 5'-Phosphoribosyl-N-formylglycinamide <=> 2-(Formamido)-N1-(5'-phosphoribosyl)acetamidine. ATP + 5'-Phosphoribosyl-N-formylglycinamide + L-Glutamine + H2O <=> ADP + Orthophosphate + 2-(Formamido)-N1-(5'-phosphoribosyl)acetamidine + L-Glutamate (R04463, EC 6.3.5.3). Catalysed by phosphoribosylformylglycinamidine synthase subunit PurS: purS (IM538_01485); phosphoribosylformylglycinamidine synthase subunit PurQ / glutaminase: purQ (IM538_01490); phosphoribosylformylglycinamidine synthase subunit PurL: purL (IM538_01495).
(5) 2-(Formamido)-N1-(5'-phosphoribosyl)acetamidine <=> Aminoimidazole ribotide. ATP + 2-(Formamido)-N1-(5'-phosphoribosyl)acetamidine <=> ADP + Orthophosphate + Aminoimidazole ribotide (R04208, EC 6.3.3.1). Catalysed by phosphoribosylformylglycinamidine cyclo-ligase: IM538_01505.
(6) Aminoimidazole ribotide <=> 5-Carboxyamino-1-(5-phospho-D-ribosyl)imidazole. ATP + Aminoimidazole ribotide + HCO3- <=> ADP + Orthophosphate + 5-Carboxyamino-1-(5-phospho-D-ribosyl)imidazole (R07404, EC 6.3.4.18). Catalysed by 5-(carboxyamino)imidazole ribonucleotide synthase: purK (IM538_01470).
(7) 5-Carboxyamino-1-(5-phospho-D-ribosyl)imidazole <=> 1-(5-Phospho-D-ribosyl)-5-amino-4-imidazolecarboxylate (R07405, EC 5.4.99.18). Catalysed by 5-(carboxyamino)imidazole ribonucleotide mutase: purE (IM538_01465).
(8) 1-(5-Phospho-D-ribosyl)-5-amino-4-imidazolecarboxylate <=> 1-(5'-Phosphoribosyl)-5-amino-4-(N-succinocarboxamide)-imidazole. ATP + 1-(5-Phospho-D-ribosyl)-5-amino-4-imidazolecarboxylate + L-Aspartate <=> ADP + Orthophosphate + 1-(5'-Phosphoribosyl)-5-amino-4-(N-succinocarboxamide)-imidazole (R04591, EC 6.3.2.6). Catalysed by phosphoribosylaminoimidazole-succinocarboxamide synthase: IM538_01480.
(9) 1-(5'-Phosphoribosyl)-5-amino-4-(N-succinocarboxamide)-imidazole <=> 1-(5'-Phosphoribosyl)-5-amino-4-imidazolecarboxamide. 1-(5'-Phosphoribosyl)-5-amino-4-(N-succinocarboxamide)-imidazole <=> Fumarate + 1-(5'-Phosphoribosyl)-5-amino-4-imidazolecarboxamide (R04559, EC 4.3.2.2). Catalysed by adenylosuccinate lyase: purB (IM538_01475).
(10) 1-(5'-Phosphoribosyl)-5-amino-4-imidazolecarboxamide <=> 1-(5'-Phosphoribosyl)-5-formamido-4-imidazolecarboxamide. 10-Formyltetrahydrofolate + 1-(5'-Phosphoribosyl)-5-amino-4-imidazolecarboxamide <=> Tetrahydrofolate + 1-(5'-Phosphoribosyl)-5-formamido-4-imidazolecarboxamide (R04560, EC 2.1.2.3). Catalysed by phosphoribosylaminoimidazolecarboxamide formyltransferase / IMP cyclohydrolase: purH (IM538_01515).
(11) 1-(5'-Phosphoribosyl)-5-formamido-4-imidazolecarboxamide <=> IMP. IMP + H2O <=> 1-(5'-Phosphoribosyl)-5-formamido-4-imidazolecarboxamide (R01127, EC 3.5.4.10). Catalysed by phosphoribosylaminoimidazolecarboxamide formyltransferase / IMP cyclohydrolase: purH.

Methionine salvage pathway (module M00034, complete in this genome):
(1) L-Methionine <=> S-Adenosyl-L-methionine. Orthophosphate + Diphosphate + S-Adenosyl-L-methionine <=> ATP + L-Methionine + H2O (R00177, EC 2.5.1.6). Catalysed by S-adenosylmethionine synthetase: IM538_19345.
(2) S-Adenosyl-L-methionine <=> S-Adenosylmethioninamine. S-Adenosyl-L-methionine + H+ <=> S-Adenosylmethioninamine + CO2 (R00178, EC 4.1.1.50). Catalysed by S-adenosylmethionine decarboxylase: speD (IM538_03570), IM538_18475.
(3) S-Adenosylmethioninamine <=> 5'-Methylthioadenosine. S-Adenosylmethioninamine + Putrescine <=> 5'-Methylthioadenosine + Spermidine (R01920, EC 2.5.1.16). Catalysed by spermidine synthase: speE (IM538_22825).
(4) 5'-Methylthioadenosine <=> 5-Methylthio-D-ribose. 5'-Methylthioadenosine + H2O <=> Adenine + 5-Methylthio-D-ribose (R01401, EC 3.2.2.9). Catalysed by adenosylhomocysteine nucleosidase: mtnN (IM538_17685).
(5) 5-Methylthio-D-ribose <=> S-Methyl-5-thio-D-ribose 1-phosphate. ATP + 5-Methylthio-D-ribose <=> ADP + S-Methyl-5-thio-D-ribose 1-phosphate (R04143, EC 2.7.1.100). Catalysed by 5-methylthioribose kinase: IM538_06100.
- Alternative to steps 4-5: 5'-Methylthioadenosine <=> S-Methyl-5-thio-D-ribose 1-phosphate. 5'-Methylthioadenosine + Orthophosphate <=> Adenine + S-Methyl-5-thio-D-ribose 1-phosphate (R01402, EC 2.4.2.28). Catalysed by purine-nucleoside/S-methyl-5'-thioadenosine phosphorylase / adenosine deaminase: pgeF (IM538_10440).
(6) S-Methyl-5-thio-D-ribose 1-phosphate <=> S-Methyl-5-thio-D-ribulose 1-phosphate (R04420, EC 5.3.1.23). Catalysed by methylthioribose-1-phosphate isomerase: mtnA (IM538_06095).
(7) S-Methyl-5-thio-D-ribulose 1-phosphate <=> 2,3-Diketo-5-methylthiopentyl-1-phosphate. S-Methyl-5-thio-D-ribulose 1-phosphate <=> 2,3-Diketo-5-methylthiopentyl-1-phosphate + H2O (R07392, EC 4.2.1.109). Catalysed by methylthioribulose-1-phosphate dehydratase: IM538_06125.
(8) 2,3-Diketo-5-methylthiopentyl-1-phosphate <=> 2-Hydroxy-3-keto-5-methylthiopentenyl-1-phosphate (R07393, EC 5.3.2.5). Catalysed by 2,3-diketo-5-methylthiopentyl-1-phosphate enolase: mtnW (IM538_06115).
(9) 2-Hydroxy-3-keto-5-methylthiopentenyl-1-phosphate <=> 1,2-Dihydroxy-5-(methylthio)pent-1-en-3-one. 2-Hydroxy-3-keto-5-methylthiopentenyl-1-phosphate + H2O <=> 1,2-Dihydroxy-5-(methylthio)pent-1-en-3-one + Orthophosphate (R07394, EC 3.1.3.87). Catalysed by 2-hydroxy-3-keto-5-methylthiopentenyl-1-phosphate phosphatase: IM538_06120.
(10) 1,2-Dihydroxy-5-(methylthio)pent-1-en-3-one <=> 4-Methylthio-2-oxobutanoic acid. 1,2-Dihydroxy-5-(methylthio)pent-1-en-3-one + Oxygen <=> 4-Methylthio-2-oxobutanoic acid + Formate (R07364, EC 1.13.11.54). Catalysed by 1,2-dihydroxy-3-keto-5-methylthiopentene dioxygenase: IM538_06130.
(11) 4-Methylthio-2-oxobutanoic acid => L-Methionine. L-Glutamine + 4-Methylthio-2-oxobutanoic acid <=> 2-Oxoglutaramate + L-Methionine (R12507, EC 2.6.1.117). Catalysed by L-glutamine---4-(methylsulfanyl)-2-oxobutanoate aminotransferase: IM538_06110.

Glycolysis (Embden-Meyerhof pathway), glucose => pyruvate (module M00001, complete in this genome):
(1) alpha-D-Glucose <=> alpha-D-Glucose 6-phosphate. ATP + alpha-D-Glucose <=> ADP + alpha-D-Glucose 6-phosphate (R01786, EC 2.7.1.2). Catalysed by glucokinase: IM538_17155.
(2) alpha-D-Glucose 6-phosphate <=> D-Fructose 6-phosphate (R13199, EC 5.3.1.9). Catalysed by glucose-6-phosphate isomerase: IM538_19910.
(3) D-Fructose 6-phosphate <=> D-Fructose 1,6-bisphosphate. ATP + D-Fructose 6-phosphate <=> ADP + D-Fructose 1,6-bisphosphate (R00756, EC 2.7.1.11). Catalysed by 6-phosphofructokinase 1: pfkA (IM538_18700).
(4) D-Fructose 1,6-bisphosphate <=> Glycerone phosphate + D-Glyceraldehyde 3-phosphate (R01068, EC 4.1.2.13). Catalysed by fructose-bisphosphate aldolase, class II: IM538_22725.
(5) Glycerone phosphate <=> D-Glyceraldehyde 3-phosphate. D-Glyceraldehyde 3-phosphate <=> Glycerone phosphate (R01015, EC 5.3.1.1). Catalysed by triosephosphate isomerase (TIM): IM538_20790.
(6) D-Glyceraldehyde 3-phosphate <=> 3-Phospho-D-glyceroyl phosphate. D-Glyceraldehyde 3-phosphate + Orthophosphate + NAD+ <=> 3-Phospho-D-glyceroyl phosphate + NADH + H+ (R01061, EC 1.2.1.12, 1.2.1.59). Catalysed by glyceraldehyde 3-phosphate dehydrogenase (phosphorylating): gap (IM538_20800); glyceraldehyde-3-phosphate dehydrogenase (NAD(P)+) (phosphorylating): IM538_18480. Alternatively: D-Glyceraldehyde 3-phosphate + Orthophosphate + NADP+ <=> 3-Phospho-D-glyceroyl phosphate + NADPH + H+ (R01063, EC 1.2.1.59). Catalysed by glyceraldehyde-3-phosphate dehydrogenase (NAD(P)+) (phosphorylating): IM538_18480.
(7) 3-Phospho-D-glyceroyl phosphate <=> 3-Phospho-D-glycerate. ATP + 3-Phospho-D-glycerate <=> ADP + 3-Phospho-D-glyceroyl phosphate (R01512, EC 2.7.2.3). Catalysed by phosphoglycerate kinase: IM538_20795.
(8) 3-Phospho-D-glycerate <=> 2-Phospho-D-glycerate. 2-Phospho-D-glycerate <=> 3-Phospho-D-glycerate (R01518, EC 5.4.2.11, 5.4.2.12). Catalysed by 2,3-bisphosphoglycerate-dependent phosphoglycerate mutase: IM538_07260, IM538_13005, IM538_16345, IM538_19960; 2,3-bisphosphoglycerate-independent phosphoglycerate mutase: IM538_20785.
(9) 2-Phospho-D-glycerate <=> Phosphoenolpyruvate. 2-Phospho-D-glycerate <=> Phosphoenolpyruvate + H2O (R00658, EC 4.2.1.11). Catalysed by enolase 1/2/3: eno (IM538_20780).
(10) Phosphoenolpyruvate <=> Pyruvate. ATP + Pyruvate <=> ADP + Phosphoenolpyruvate (R00200, EC 2.7.1.40). Catalysed by pyruvate kinase: pyk (IM538_18695).

Histidine biosynthesis, PRPP => histidine (module M00026, complete in this genome):
(1) 5-Phospho-alpha-D-ribose 1-diphosphate <=> 1-(5-Phospho-D-ribosyl)-ATP. 1-(5-Phospho-D-ribosyl)-ATP + Diphosphate <=> ATP + 5-Phospho-alpha-D-ribose 1-diphosphate (R01071, EC 2.4.2.17). Catalysed by ATP phosphoribosyltransferase: IM538_20905.
(2) 1-(5-Phospho-D-ribosyl)-ATP <=> Phosphoribosyl-AMP. 1-(5-Phospho-D-ribosyl)-ATP + H2O <=> Phosphoribosyl-AMP + Diphosphate (R04035, EC 3.6.1.31). Catalysed by phosphoribosyl-AMP cyclohydrolase / phosphoribosyl-ATP pyrophosphohydrolase: IM538_20875.
(3) Phosphoribosyl-AMP <=> 5-(5-Phospho-D-ribosylaminoformimino)-1-(5-phosphoribosyl)-imidazole-4-carboxamide. Phosphoribosyl-AMP + H2O <=> 5-(5-Phospho-D-ribosylaminoformimino)-1-(5-phosphoribosyl)-imidazole-4-carboxamide (R04037, EC 3.5.4.19). Catalysed by phosphoribosyl-AMP cyclohydrolase / phosphoribosyl-ATP pyrophosphohydrolase: IM538_20875.
(4) 5-(5-Phospho-D-ribosylaminoformimino)-1-(5-phosphoribosyl)-imidazole-4-carboxamide <=> N-(5'-Phospho-D-1'-ribulosylformimino)-5-amino-1-(5''-phospho-D-ribosyl)-4-imidazolecarboxamide (R04640, EC 5.3.1.16). Catalysed by phosphoribosylformimino-5-aminoimidazole carboxamide ribotide isomerase: hisA (IM538_20885).
(5) N-(5'-Phospho-D-1'-ribulosylformimino)-5-amino-1-(5''-phospho-D-ribosyl)-4-imidazolecarboxamide <=> D-erythro-1-(Imidazol-4-yl)glycerol 3-phosphate. N-(5'-Phospho-D-1'-ribulosylformimino)-5-amino-1-(5''-phospho-D-ribosyl)-4-imidazolecarboxamide + L-Glutamine <=> D-erythro-1-(Imidazol-4-yl)glycerol 3-phosphate + 1-(5'-Phosphoribosyl)-5-amino-4-imidazolecarboxamide + L-Glutamate (R04558, EC 4.3.2.10). Catalysed by imidazole glycerol-phosphate synthase subunit HisF: hisF (IM538_20880); imidazole glycerol-phosphate synthase subunit HisH: hisH (IM538_20890).
(6) D-erythro-1-(Imidazol-4-yl)glycerol 3-phosphate <=> 3-(Imidazol-4-yl)-2-oxopropyl phosphate. D-erythro-1-(Imidazol-4-yl)glycerol 3-phosphate <=> 3-(Imidazol-4-yl)-2-oxopropyl phosphate + H2O (R03457, EC 4.2.1.19). Catalysed by imidazoleglycerol-phosphate dehydratase: hisB (IM538_20895).
(7) 3-(Imidazol-4-yl)-2-oxopropyl phosphate <=> L-Histidinol phosphate. L-Histidinol phosphate + 2-Oxoglutarate <=> 3-(Imidazol-4-yl)-2-oxopropyl phosphate + L-Glutamate (R03243, EC 2.6.1.9). Catalysed by histidinol-phosphate aminotransferase: IM538_12480, IM538_15710.
(8) L-Histidinol phosphate <=> L-Histidinol. L-Histidinol phosphate + H2O <=> L-Histidinol + Orthophosphate (R03013, EC 3.1.3.15). Catalysed by histidinol-phosphatase (PHP family): IM538_15965, IM538_21910.
(9) L-Histidinol <=> L-Histidinal. L-Histidinol + NAD+ <=> L-Histidinal + NADH + H+ (R03012, EC 1.1.1.23). Catalysed by histidinol dehydrogenase: hisD (IM538_20900).
(10) L-Histidinal <=> L-Histidine. L-Histidinal + H2O + NAD+ <=> L-Histidine + NADH + H+ (R01163, EC 1.1.1.23). Catalysed by histidinol dehydrogenase: hisD.

Lysine biosynthesis, acetyl-DAP pathway, aspartate => lysine (module M00525, complete in this genome):
(1) L-Aspartate <=> 4-Phospho-L-aspartate. ATP + L-Aspartate <=> ADP + 4-Phospho-L-aspartate (R00480, EC 2.7.2.4). Catalysed by aspartate kinase: dapG (IM538_11110), IM538_18310.
(2) 4-Phospho-L-aspartate <=> L-Aspartate 4-semialdehyde. L-Aspartate 4-semialdehyde + Orthophosphate + NADP+ <=> 4-Phospho-L-aspartate + NADPH + H+ (R02291, EC 1.2.1.11). Catalysed by aspartate-semialdehyde dehydrogenase: asd (IM538_11105).
(3) L-Aspartate 4-semialdehyde <=> (2S,4S)-4-Hydroxy-2,3,4,5-tetrahydrodipicolinate. L-Aspartate 4-semialdehyde + Pyruvate <=> (2S,4S)-4-Hydroxy-2,3,4,5-tetrahydrodipicolinate + H2O (R10147, EC 4.3.3.7). Catalysed by 4-hydroxy-tetrahydrodipicolinate synthase: dapA (IM538_11115).
(4) (2S,4S)-4-Hydroxy-2,3,4,5-tetrahydrodipicolinate <=> 2,3,4,5-Tetrahydrodipicolinate. 2,3,4,5-Tetrahydrodipicolinate + NAD+ + H2O <=> (2S,4S)-4-Hydroxy-2,3,4,5-tetrahydrodipicolinate + NADH + H+ (R04198, EC 1.17.1.8). Catalysed by 4-hydroxy-tetrahydrodipicolinate reductase: IM538_15640. Alternatively: 2,3,4,5-Tetrahydrodipicolinate + NADP+ + H2O <=> (2S,4S)-4-Hydroxy-2,3,4,5-tetrahydrodipicolinate + NADPH + H+ (R04199, EC 1.17.1.8). Catalysed by 4-hydroxy-tetrahydrodipicolinate reductase: IM538_15640.
(5) 2,3,4,5-Tetrahydrodipicolinate <=> N-Acetyl-L-2-amino-6-oxopimelate. 2,3,4,5-Tetrahydrodipicolinate + Acetyl-CoA + H2O <=> N-Acetyl-L-2-amino-6-oxopimelate + CoA (R04364, EC 2.3.1.89). Catalysed by tetrahydrodipicolinate N-acetyltransferase: dapD (IM538_09915).
(6) N-Acetyl-L-2-amino-6-oxopimelate <=> N6-Acetyl-LL-2,6-diaminoheptanedioate. N6-Acetyl-LL-2,6-diaminoheptanedioate + 2-Oxoglutarate <=> N-Acetyl-L-2-amino-6-oxopimelate + L-Glutamate (R04467, EC 2.6.1.-). Catalysed by aminotransferase: IM538_09725.
(7) N6-Acetyl-LL-2,6-diaminoheptanedioate <=> LL-2,6-Diaminoheptanedioate. N6-Acetyl-LL-2,6-diaminoheptanedioate + H2O <=> Acetate + LL-2,6-Diaminoheptanedioate (R02733, EC 3.5.1.47). Catalysed by N-acetyldiaminopimelate deacetylase: IM538_09920.
(8) LL-2,6-Diaminoheptanedioate <=> meso-2,6-Diaminoheptanedioate (R02735, EC 5.1.1.7). Catalysed by diaminopimelate epimerase: IM538_20180.
(9) meso-2,6-Diaminoheptanedioate <=> L-Lysine. meso-2,6-Diaminoheptanedioate <=> L-Lysine + CO2 (R00451, EC 4.1.1.20). Catalysed by diaminopimelate decarboxylase: lysA (IM538_16105).

Heme biosynthesis, plants and bacteria, glutamate => heme (module M00121, complete in this genome):
(1) L-Glutamate <=> L-Glutamyl-tRNA(Glu). tRNA(Glu) + L-Glutamate + ATP <=> L-Glutamyl-tRNA(Glu) + Diphosphate + AMP (R05578, EC 6.1.1.17, 6.1.1.24). Catalysed by glutamyl-tRNA synthetase: IM538_13135; nondiscriminating glutamyl-tRNA synthetase: IM538_00615.
